One subsystem of pviv (Chenmengpin/computational-biology), a genome-scale metabolic model of an organism or community that the file does not name: 37 reactions and 15 genes.

1. acetyl-CoA carboxylase, EC 6.4.1.2
   Acetyl-CoA + ATP + Bicarbonate => ADP + H+ + Malonyl-CoA + Phosphate  (cytosol)
   Genes: (PVX_111375 or PVX_116985) and PVX_111375

2. pyruvate kinase, apicoplast
   ADP + H+ + Phosphoenolpyruvate => ATP + Pyruvate  (chloroplast)
   Genes: PVX_110905

3. pyruvate dehydrogenase (apicoplast)
   CoenzymeA + Nicotinamideadeninedinucleotide + Pyruvate => Acetyl-CoA + CO2 + Nicotinamideadeninedinucleotide-reduced  (chloroplast)
   Genes: PVX_001900 and PVX_089610 and PVX_091840 and PVX_118170

4. acetyl-CoA carboxylase, apicoplast
   Acetyl-CoA + ATP + Bicarbonate => ADP + H+ + Malonyl-CoA + Phosphate  (chloroplast)
   Genes: (PVX_111375 or PVX_116985) and PVX_111375

5. Malonyl-CoA-ACP transacylase, apicoplast
   acylcarrierprotein + Malonyl-CoA <=> CoenzymeA + Malonyl-[acyl-carrierprotein]  (chloroplast)
   Genes: PVX_122435

6. Acetyl-CoA ACP transacylase (apicoplast)
   acylcarrierprotein + Acetyl-CoA <=> Acetyl-ACP + CoenzymeA  (chloroplast)
   Genes: PVX_002960

7. beta-ketoacyl-ACP synthase, apicoplast
   Acetyl-ACP + H+ + Malonyl-[acyl-carrierprotein] => acylcarrierprotein + Acetoacetyl-ACP + CO2  (chloroplast)
   Genes: PVX_114420 or PVX_002960

8. 3-oxoacyl-[acyl-carrier-protein] reductase (n-C4:0), apicoplast
   Acetoacetyl-ACP + H+ + Nicotinamideadeninedinucleotidephosphate-reduced <=> (3R)-3-Hydroxyacyl-[acyl-carrierprotein] + Nicotinamideadeninedinucleotidephosphate  (chloroplast)
   Genes: PVX_099555

9. 3-hydroxyacyl-[acyl-carrier-protein] dehydratase (n-C4:0), apicoplast
   (3R)-3-Hydroxyacyl-[acyl-carrierprotein] => But-2-enoyl-[acyl-carrierprotein] + H2O  (chloroplast)
   Genes: PVX_116720

10. enoyl-[acyl-carrier-protein] reductase (NADH) (n-C4:0), apicoplast
   But-2-enoyl-[acyl-carrierprotein] + H+ + Nicotinamideadeninedinucleotide-reduced => Butyryl-ACP(n-C4:0ACP) + Nicotinamideadeninedinucleotide  (chloroplast)
   Genes: PVX_113890

11. 3-oxoacyl-[acyl-carrier-protein] synthase (n-C6:0), apicoplast
   Butyryl-ACP(n-C4:0ACP) + H+ + Malonyl-[acyl-carrierprotein] => 3-Oxohexanoyl-[acyl-carrierprotein] + acylcarrierprotein + CO2  (chloroplast)
   Genes: PVX_114420

12. 3-oxoacyl-[acyl-carrier-protein] reductase (n-C6:0), apicoplast
   3-Oxohexanoyl-[acyl-carrierprotein] + H+ + Nicotinamideadeninedinucleotidephosphate-reduced <=> (R)-3-Hydroxyhexanoyl-[acyl-carrierprotein] + Nicotinamideadeninedinucleotidephosphate  (chloroplast)
   Genes: PVX_099555

13. 3-hydroxyacyl-[acyl-carrier-protein] dehydratase (n-C6:0), apicoplast
   (R)-3-Hydroxyhexanoyl-[acyl-carrierprotein] => H2O + trans-Hex-2-enoyl-[acyl-carrierprotein]  (chloroplast)
   Genes: PVX_116720

14. enoyl-[acyl-carrier-protein] reductase (NADH) (n-C6:0), apicoplast
   H+ + Nicotinamideadeninedinucleotide-reduced + trans-Hex-2-enoyl-[acyl-carrierprotein] => Hexanoyl-ACP(n-C6:0ACP) + Nicotinamideadeninedinucleotide  (chloroplast)
   Genes: PVX_113890

15. 3-oxoacyl-[acyl-carrier-protein] synthase (n-C8:0), apicoplast
   H+ + Hexanoyl-ACP(n-C6:0ACP) + Malonyl-[acyl-carrierprotein] => 3-Oxooctanoyl-[acyl-carrierprotein] + acylcarrierprotein + CO2  (chloroplast)
   Genes: PVX_114420

16. 3-oxoacyl-[acyl-carrier-protein] reductase (n-C8:0), apicoplast
   3-Oxooctanoyl-[acyl-carrierprotein] + H+ + Nicotinamideadeninedinucleotidephosphate-reduced <=> (R)-3-Hydroxyoctanoyl-[acyl-carrierprotein] + Nicotinamideadeninedinucleotidephosphate  (chloroplast)
   Genes: PVX_099555

17. 3-hydroxyacyl-[acyl-carrier-protein] dehydratase (n-C8:0), apicoplast
   (R)-3-Hydroxyoctanoyl-[acyl-carrierprotein] => H2O + trans-Oct-2-enoyl-[acyl-carrierprotein]  (chloroplast)
   Genes: PVX_116720

18. enoyl-[acyl-carrier-protein] reductase (NADH) (n-C8:0), apicoplast
   H+ + Nicotinamideadeninedinucleotide-reduced + trans-Oct-2-enoyl-[acyl-carrierprotein] => Nicotinamideadeninedinucleotide + Octanoyl-ACP(n-C8:0ACP)  (chloroplast)
   Genes: PVX_113890

19. 3-oxoacyl-[acyl-carrier-protein] synthase (n-C10:0), apicoplast
   H+ + Malonyl-[acyl-carrierprotein] + Octanoyl-ACP(n-C8:0ACP) => 3-Oxodecanoyl-[acyl-carrierprotein] + acylcarrierprotein + CO2  (chloroplast)
   Genes: PVX_114420

20. 3-oxoacyl-[acyl-carrier-protein] reductase (n-C10:0), apicoplast
   3-Oxodecanoyl-[acyl-carrierprotein] + H+ + Nicotinamideadeninedinucleotidephosphate-reduced <=> (R)-3-Hydroxydecanoyl-[acyl-carrierprotein] + Nicotinamideadeninedinucleotidephosphate  (chloroplast)
   Genes: PVX_099555

21. 3-hydroxyacyl-[acyl-carrier-protein] dehydratase (n-C10:0), apicoplast
   (R)-3-Hydroxydecanoyl-[acyl-carrierprotein] => H2O + trans-Dec-2-enoyl-[acyl-carrierprotein]  (chloroplast)
   Genes: PVX_116720

22. enoyl-[acyl-carrier-protein] reductase (NADH) (n-C10:0), apicoplast
   H+ + Nicotinamideadeninedinucleotide-reduced + trans-Dec-2-enoyl-[acyl-carrierprotein] => Decanoyl-ACP(n-C10:0ACP) + Nicotinamideadeninedinucleotide  (chloroplast)
   Genes: PVX_113890

23. 3-oxoacyl-[acyl-carrier-protein] synthase (n-C12:0), apicoplast
   Decanoyl-ACP(n-C10:0ACP) + H+ + Malonyl-[acyl-carrierprotein] => 3-Oxododecanoyl-[acyl-carrierprotein] + acylcarrierprotein + CO2  (chloroplast)
   Genes: PVX_114420

24. 3-oxoacyl-[acyl-carrier-protein] reductase (n-C12:0), apicoplast
   3-Oxododecanoyl-[acyl-carrierprotein] + H+ + Nicotinamideadeninedinucleotidephosphate-reduced <=> (R)-3-Hydroxydodecanoyl-[acyl-carrierprotein] + Nicotinamideadeninedinucleotidephosphate  (chloroplast)
   Genes: PVX_099555

25. 3-hydroxyacyl-[acyl-carrier-protein] dehydratase (n-C12:0), apicoplast
   (R)-3-Hydroxydodecanoyl-[acyl-carrierprotein] => H2O + trans-Dodec-2-enoyl-[acyl-carrierprotein]  (chloroplast)
   Genes: PVX_116720

26. enoyl-[acyl-carrier-protein] reductase (NADH) (n-C12:0), apicoplast
   H+ + Nicotinamideadeninedinucleotide-reduced + trans-Dodec-2-enoyl-[acyl-carrierprotein] => Dodecanoyl-ACP(n-C12:0ACP) + Nicotinamideadeninedinucleotide  (chloroplast)
   Genes: PVX_113890

27. 3-oxoacyl-[acyl-carrier-protein] synthase (n-C14:0), apicoplast
   Dodecanoyl-ACP(n-C12:0ACP) + H+ + Malonyl-[acyl-carrierprotein] => 3-Oxotetradecanoyl-[acyl-carrierprotein] + acylcarrierprotein + CO2  (chloroplast)
   Genes: PVX_114420

28. 3-oxoacyl-[acyl-carrier-protein] reductase (n-C14:0), apicoplast
   3-Oxotetradecanoyl-[acyl-carrierprotein] + H+ + Nicotinamideadeninedinucleotidephosphate-reduced <=> (R)-3-Hydroxytetradecanoyl-[acyl-carrierprotein] + Nicotinamideadeninedinucleotidephosphate  (chloroplast)
   Genes: PVX_099555

29. 3-hydroxyacyl-[acyl-carrier-protein] dehydratase (n-C14:0), apicoplast
   (R)-3-Hydroxytetradecanoyl-[acyl-carrierprotein] => H2O + trans-Tetradec-2-enoyl-[acyl-carrierprotein]  (chloroplast)
   Genes: PVX_116720

30. enoyl-[acyl-carrier-protein] reductase (NADH) (n-C14:0), apicoplast
   H+ + Nicotinamideadeninedinucleotide-reduced + trans-Tetradec-2-enoyl-[acyl-carrierprotein] => Myristoyl-ACP(n-C14:0ACP) + Nicotinamideadeninedinucleotide  (chloroplast)
   Genes: PVX_113890

31. 3-oxoacyl-[acyl-carrier-protein] synthase (n-C16:0), apicoplast
   H+ + Malonyl-[acyl-carrierprotein] + Myristoyl-ACP(n-C14:0ACP) => 3-Oxohexadecanoyl-[acyl-carrierprotein] + acylcarrierprotein + CO2  (chloroplast)
   Genes: PVX_114420

32. 3-oxoacyl-[acyl-carrier-protein] reductase (n-C16:0), apicoplast
   3-Oxohexadecanoyl-[acyl-carrierprotein] + H+ + Nicotinamideadeninedinucleotidephosphate-reduced <=> R-3-hydroxypalmitoyl-[acyl-carrierprotein] + Nicotinamideadeninedinucleotidephosphate  (chloroplast)
   Genes: PVX_099555

33. 3-hydroxyacyl-[acyl-carrier-protein] dehydratase (n-C16:0), apicoplast
   R-3-hydroxypalmitoyl-[acyl-carrierprotein] => H2O + trans-Hexadec-2-enoyl-[acyl-carrierprotein]  (chloroplast)
   Genes: PVX_116720

34. enoyl-[acyl-carrier-protein] reductase (NADH) (n-C16:0), apicoplast
   H+ + Nicotinamideadeninedinucleotide-reduced + trans-Hexadec-2-enoyl-[acyl-carrierprotein] => Nicotinamideadeninedinucleotide + Palmitoyl-ACP(n-C16:0ACP)  (chloroplast)
   Genes: PVX_113890

35. fatty-acyl-ACP hydrolase, apicoplast
   H2O + Palmitoyl-ACP(n-C16:0ACP) => acylcarrierprotein + H+ + Hexadecanoate(n-C16:0)  (chloroplast)

36. fatty-acyl-ACP hydrolase
   H2O + Myristoyl-ACP(n-C14:0ACP) => acylcarrierprotein + H+ + tetradecanoate(n-C14:0)  (chloroplast)

37. triose-phosphate isomerase (apicoplast), EC 5.3.1.1
   Dihydroxyacetonephosphate <=> Glyceraldehyde3-phosphate  (chloroplast)
   Genes: PVX_118495 or PVX_095295

Genes: PVX_116720, PVX_099555, PVX_114420, PVX_111375, PVX_116985, PVX_002960, PVX_113890, PVX_122435, PVX_001900, PVX_089610, PVX_091840, PVX_118170, PVX_110905, PVX_118495, PVX_095295

Subsystem: Fatty Acid  Biosynthesis